One subsystem of Path2Models BMID000000141150, a genome-scale metabolic model of Candidatus Nitrospira defluvii: 20 reactions and 31 genes.
The model assigns no subsystems; reactions are grouped by the KEGG pathway of their KEGG reaction, so a group may be only a fragment of its pathway. Arrows are two-way because the pipeline did not curate directions.

1. pyruvate:pyruvate acetaldehydetransferase (decarboxylating), EC 2.2.1.6, 4.1.3.18
   H(+) + 2 pyruvate <-> CO(2) + 2-acetyllactate  (intracellular)
   Genes: NIDE0997 or NIDE0998 or NIDE2332 or MetaCyc_GI4U_984_MONOMER or MetaCyc_GI4U_985_MONOMER or MetaCyc_GI4U_2291_MONOMER

2. 2,3-Dihydroxy-3-methylbutanoate:NADP+ oxidoreductase (isomerizing), EC 1.1.1.86
   H(+) + 2-acetyllactate + NADPH <-> NADP(+) + 2,3-dihydroxy-3-methylbutanoate  (intracellular)
   Genes: NIDE0999 or MetaCyc_GI4U_986_MONOMER

3. 2,3-Dihydroxy-3-methylbutanoate hydro-lyase, EC 4.2.1.9
   2,3-dihydroxy-3-methylbutanoate <-> H2O + 3-methyl-2-oxobutanoate  (intracellular)
   Genes: NIDE3406 or MetaCyc_GI4U_3343_MONOMER

4. L-Valine:2-oxoglutarate aminotransferase, EC 2.6.1.42, 2.6.1.6
   3-methyl-2-oxobutanoate + L-glutamate <-> L-valine zwitterion + 2-oxoglutarate  (intracellular)
   Genes: NIDE1103 or NIDE3737 or MetaCyc_GI4U_1087_MONOMER

5. 5,10-Methylenetetrahydrofolate:3-methyl-2-oxobutanoate hydroxymethyltransferase, EC 2.1.2.11
   (6R)-5,10-methylenetetrahydrofolate + H2O + 3-methyl-2-oxobutanoate <-> (6S)-5,6,7,8-tetrahydrofolate + 2-dehydropantoate  (intracellular)
   Genes: NIDE0812 or MetaCyc_GI4U_800_MONOMER

6. (R)-Pantoate:NADP+ 2-oxidoreductase, EC 1.1.1.169
   H(+) + NADPH + 2-dehydropantoate <-> NADP(+) + (R)-pantoate  (intracellular)
   Genes: NIDE1738 or MetaCyc_GI4U_1707_MONOMER

7. (R)-Pantoate:beta-alanine ligase (AMP-forming), EC 6.3.2.1
   H(+) + diphosphate(3-) + AMP + (R)-pantothenate <-> beta-alanine zwitterion + ATP + (R)-pantoate  (intracellular)
   Genes: NIDE0501 or MetaCyc_GI4U_497_MONOMER

8. L-aspartate 1-carboxy-lyase (beta-alanine-forming), EC 4.1.1.11, 4.1.1.15
   H(+) + L-aspartate(1-) <-> CO(2) + beta-alanine zwitterion  (intracellular)
   Genes: NIDE2919 or MetaCyc_GI4U_2867_MONOMER

9. Pantothenate amidohydrolase, EC 3.5.1.22
   H2O + (R)-pantothenate <-> beta-alanine zwitterion + (R)-pantoate  (intracellular)
   Genes: NIDE0501

10. N-[(R)-4'-Phosphopantothenoyl]-L-cysteine carboxy-lyase, EC 4.1.1.36
   H(+) + N-[(R)-4-phosphonatopantothenoyl]-L-cysteinate <-> CO(2) + D-pantetheine 4'-phosphate  (intracellular)
   Genes: NIDE2464 or MetaCyc_GI4U_2420_MONOMER

11. ATP:pantothenate 4'-phosphotransferase, EC 2.7.1.33, 2.7.1.34
   H(+) + D-pantetheine 4'-phosphate + ADP <-> pantetheine + ATP  (intracellular)
   Genes: NIDE1730

12. ATP:pantetheine-4'-phosphate adenylyltransferase, EC 2.7.7.3
   H(+) + ATP + D-pantetheine 4'-phosphate <-> diphosphate(3-) + 3'-dephospho-CoA(2-)  (intracellular)
   Genes: NIDE2566 or MetaCyc_GI4U_2521_MONOMER

13. ATP:dephospho-CoA 3'-phosphotransferase, EC 2.7.1.24
   H(+) + CoA + ADP <-> ATP + 3'-dephospho-CoA(2-)  (intracellular)
   Genes: NIDE1128 or MetaCyc_GI4U_1112_MONOMER

14. Dephospho-CoA nucleotidohydrolase, EC 3.6.1.9
   H2O + 3'-dephospho-CoA(2-) <-> 2 H(+) + AMP + D-pantetheine 4'-phosphate  (intracellular)
   Genes: NIDE2566

15. [Acyl-carrier-protein] 4'-pantetheine-phosphohydrolase, EC 3.1.4.14
   H2O + holo-[acyl-carrier protein] <-> apo-[acyl-carrier protein] + D-pantetheine 4'-phosphate  (intracellular)

16. CoA:apo-[acyl-carrier-protein] pantetheinephosphotransferase, EC 2.7.8.-, 2.7.8.7
   CoA + apo-[acyl-carrier protein] <-> adenosine 3',5'-bisphosphate + holo-[acyl-carrier protein]  (intracellular)
   Genes: NIDE1744 or MetaCyc_GI4U_1714_MONOMER

17. (R)-4'-Phosphopantothenate:L-cysteine ligase, EC 6.3.2.5
   H(+) + diphosphate(3-) + AMP + N-[(R)-4-phosphonatopantothenoyl]-L-cysteinate <-> ATP + (R)-4'-phosphopantothenate + L-cysteine zwitterion  (intracellular)
   Genes: NIDE2464

18. (R)-4'-Phosphopantothenate:L-cysteine ligase, EC 6.3.2.5
   (R)-4'-phosphopantothenate + L-cysteine zwitterion + CTP(3-) <-> H(+) + diphosphate(3-) + CMP + N-[(R)-4-phosphonatopantothenoyl]-L-cysteinate  (intracellular)
   Genes: NIDE2464 or MetaCyc_GI4U_2420_MONOMER

19. ATP:pantothenate 4'-phosphotransferase, EC 2.7.1.33
   H(+) + N-[(R)-4-phosphonatopantothenoyl]-L-cysteinate + ADP <-> ATP + N-[(R)-pantothenoyl]-L-cysteinate  (intracellular)
   Genes: NIDE1730

20. ATP:pantothenate 4'-phosphotransferase, EC 2.7.1.33
   H(+) + (R)-4'-phosphopantothenate + ADP <-> ATP + (R)-pantothenate  (intracellular)
   Genes: NIDE1730 or MetaCyc_GI4U_1699_MONOMER

Subsystem: Pantothenate and CoA biosynthesis